Alcanivorax-pacificus (paromita98/RECONSTRUCTION-OF-GENOME-SCALE-METABOLIC-MODEL): testosterone and androsterone degradation to androstendione
Organism: Isoalcanivorax pacificus
8 reactions and 2 genes.

1. Estradiol-17beta:NAD+ 17-oxidoreductase (rxn01692_c0), EC 1.1.1.62
   NAD + Estradiol <-> H+ + NADH + Estrone  (cytosol)
   Genes: NZ_CP004387_1_3891136_3890336

2. Estradiol-17beta:NADP+ 17-oxidoreductase (rxn01693_c0), EC 1.1.1.62
   NADP + Estradiol <-> H+ + NADPH + Estrone  (cytosol)
   Genes: NZ_CP004387_1_3891136_3890336

3. Androsterone:NAD+ oxidoreductase (rxn01793_c0), EC 1.1.1.213
   NAD + Androsterone <-> H+ + NADH + Androstanedione  (cytosol)
   Genes: NZ_CP004387_1_3398952_3399749

4. Androsterone:NADP+ oxidoreductase (rxn01794_c0), EC 1.1.1.213
   NADP + Androsterone <-> H+ + NADPH + Androstanedione  (cytosol)
   Genes: NZ_CP004387_1_3398952_3399749

5. 3alpha,7alpha-Dihydroxy-5beta-cholestane:NAD+ oxidoreductase (B-specific) (rxn03292_c0), EC 1.1.1.213
   NAD + 5beta-Cholestane-3alpha,7alpha-diol <-> H+ + NADH + 7alpha-Hydroxy-5beta-cholestan-3-one  (cytosol)
   Genes: NZ_CP004387_1_3398952_3399749

6. 3alpha,7alpha-Dihydroxy-5beta-cholestane:NADP+ oxidoreductase (B-specific) (rxn03293_c0), EC 1.1.1.213
   NADP + 5beta-Cholestane-3alpha,7alpha-diol <-> H+ + NADPH + 7alpha-Hydroxy-5beta-cholestan-3-one  (cytosol)
   Genes: NZ_CP004387_1_3398952_3399749

7. 3alpha,7alpha,12alpha-Trihydroxy-5beta-cholestane:NAD+ oxidoreductase (B-specific) (rxn03295_c0), EC 1.1.1.213
   NAD + 3alpha,7alpha,12alpha-Trihydroxycoprostane <-> H+ + NADH + 7alpha,12alpha-Dihydroxy-5beta-cholestan-3-one  (cytosol)
   Genes: NZ_CP004387_1_3398952_3399749

8. 3alpha,7alpha,12alpha-Trihydroxy-5beta-cholestane:NADP+ oxidoreductase (B-specific) (rxn03296_c0), EC 1.1.1.213
   NADP + 3alpha,7alpha,12alpha-Trihydroxycoprostane <-> H+ + NADPH + 7alpha,12alpha-Dihydroxy-5beta-cholestan-3-one  (cytosol)
   Genes: NZ_CP004387_1_3398952_3399749